# De Novo Triacylglycerol Biosynthesis TG(18:4(6Z,9Z,12Z,15Z)/22:1(13Z)/22:5(7Z,10Z,13Z,16Z,19Z)) (SMP0067402, PW068412)

Organism: Mus musculus
Category: Metabolic
Propagated by homology from PW026711

## Description
A triglyceride (TG, triacylglycerol, TAG, or triacylglyceride) is an ester derived from glycerol and three fatty acids. Triglycerides are the main constituents of body fat in humans and other animals, as well as vegetable fat. They are also present in the blood to enable the bidirectional transference of adipose fat and blood glucose from the liver, and are a major component of human skin oils (Wikipedia). De novo biosynthesis of triglycerides is also known as the phosphatidic acid pathway, and it is mainly associated with the liver and adipose tissue. All membrane-localized enzymes are coloured dark green in the image. First, dihydroxyacetone phosphate (or glycerone phosphate) from glycolysis is used by the cytosolic enzyme glycerol-3-phosphate dehydrogenase [NAD(+)] to synthesize sn-glycerol 3-phosphate. Second, the mitochondrial outer membrane enzyme glycerol-3-phosphate acyltransferase esterifies an acyl-group to the sn-1 position of sn-glycerol 3-phosphate to form 1-acyl-sn-glycerol 3-phosphate (lysophosphatidic acid or LPA). The next three steps are localized to the endoplasmic reticulum membrane. The enzyme 1-acyl-sn-glycerol-3-phosphate acyltransferase converts LPA into phosphatidic acid (1,2-diacyl-sn-glycerol 3-phosphate) by esterifying an acyl-group to the sn-2 position of the glycerol backbone. Next, magnesium-dependent phosphatidate phosphatase catalyzes the conversion of phosphatidic acid into diacylglycerol. Last, the enzyme diacylglycerol O-acyltransferase synthesizes triacylglycerol from diacylglycerol and a fatty acyl-CoA.

## Proteins
Diacylglycerol O-acyltransferase 1 (Dgat1, Q9Z2A7); Glycerol-3-phosphate acyltransferase 1, mitochondrial (Gpam, Q61586); Phosphatidate phosphatase LPIN1 (Lpin1, Q91ZP3); 1-acyl-sn-glycerol-3-phosphate acyltransferase beta (Agpat2, Q8K3K7); Glycerol-3-phosphate dehydrogenase [NAD(+)], cytoplasmic (Gpd1, P13707)

## Metabolites
Clupanodonoyl-CoA; Coenzyme A; DG(18:4(6Z,9Z,12Z,15Z)/22:1(13Z)/0:0); Dihydroxyacetone phosphate; Erucoyl-CoA; Glycerol 3-phosphate; Hydrogen Ion; LPA(18:4(6Z,9Z,12Z,15Z)/0:0); NAD; NADH; PA(18:4(6Z,9Z,12Z,15Z)/22:1(13Z)); Phosphate; Stearidonoyl-CoA; TG(18:4(6Z,9Z,12Z,15Z)/22:1(13Z)/22:5(7Z,10Z,13Z,16Z,19Z)); Water

## Reactions and transport
1. NADH + Dihydroxyacetone phosphate + Hydrogen Ion => NAD + Glycerol 3-phosphate; catalysed by Glycerol-3-phosphate dehydrogenase [NAD(+)], cytoplasmic (Gpd1)
2. Glycerol 3-phosphate + Stearidonoyl-CoA => Coenzyme A + LPA(18:4(6Z,9Z,12Z,15Z)/0:0); catalysed by Glycerol-3-phosphate acyltransferase 1, mitochondrial (Gpam)
3. Transport: LPA(18:4(6Z,9Z,12Z,15Z)/0:0) [Mitochondrial Outer Membrane] => LPA(18:4(6Z,9Z,12Z,15Z)/0:0) [Endoplasmic Reticulum Membrane]
4. LPA(18:4(6Z,9Z,12Z,15Z)/0:0) + Erucoyl-CoA => Coenzyme A + PA(18:4(6Z,9Z,12Z,15Z)/22:1(13Z)); catalysed by 1-acyl-sn-glycerol-3-phosphate acyltransferase beta (Agpat2)
5. PA(18:4(6Z,9Z,12Z,15Z)/22:1(13Z)) + Water => DG(18:4(6Z,9Z,12Z,15Z)/22:1(13Z)/0:0) + Phosphate; catalysed by Phosphatidate phosphatase LPIN1 (Lpin1)
6. DG(18:4(6Z,9Z,12Z,15Z)/22:1(13Z)/0:0) + Clupanodonoyl-CoA => Coenzyme A + TG(18:4(6Z,9Z,12Z,15Z)/22:1(13Z)/22:5(7Z,10Z,13Z,16Z,19Z)); catalysed by Diacylglycerol O-acyltransferase 1 (Dgat1)

## Linked pathways
Glycolysis via Dihydroxyacetone phosphate

## References
PMID 8944226